# Cardiolipin Biosynthesis CL(i-13:0/i-15:0/i-13:0/i-13:0) (SMP0057996, PW058921)

Organism: Homo sapiens
Category: Disease

## Summary
Cardiolipin (CL) is an important component of the inner mitochondrial membrane where it constitutes about 20% of the total lipid composition. It is essential for the optimal function of numerous enzymes that are involved in mitochondrial energy metabolism. (Wikipedia) Cardiolipin biosynthesis occurs mainly in the mitochondria, but there also exists an alternative synthesis route for CDP-diacylglycerol that takes place in the endoplasmic reticulum. This second route may supplement this pathway. All membrane-localized enzymes are coloured dark green in the image. First, dihydroxyacetone phosphate (or glycerone phosphate) from glycolysis is used by the cytosolic enzyme glycerol-3-phosphate dehydrogenase [NAD(+)] to synthesize sn-glycerol 3-phosphate. Second, the mitochondrial outer membrane enzyme glycerol-3-phosphate acyltransferase esterifies an acyl-group to the sn-1 position of sn-glycerol 3-phosphate to form 1-acyl-sn-glycerol 3-phosphate (lysophosphatidic acid or LPA). Third, the enzyme 1-acyl-sn-glycerol-3-phosphate acyltransferase converts LPA into phosphatidic acid (PA or 1,2-diacyl-sn-glycerol 3-phosphate) by esterifying an acyl-group to the sn-2 position of the glycerol backbone. PA is then transferred to the inner mitochondrial membrane to continue cardiolipin synthesis. Fourth, magnesium-dependent phosphatidate cytidylyltransferase catalyzes the conversion of PA into CDP-diacylglycerol. Fifth, CDP-diacylglycerol--glycerol-3-phosphate 3-phosphatidyltransferase synthesizes phosphatidylglycerophosphate (PGP). Sixth, phosphatidylglycerophosphatase and protein-tyrosine phosphatase dephosphorylates PGP to form phosphatidylglycerol (PG). Last, cardiolipin synthase catalyzes the synthesis of cardiolipin by transferring a phosphatidyl group from a second CDP-diacylglycerol to PG. It requires a divalent metal cation cofactor. Newly synthesized cardiolipins undergo remodeling, a process carried out by the enzyme tafazzin. A mutated tafazzin gene disrupts this post-synthetic remodeling and causes Barth syndrome (BTHS), an X-linked human disease (PMID: 16973164). BTHS patients seem to lack acyl specificity and consequently, many potential cardiolipin species can exist (PMID: 16226238).

## Proteins
Phosphatidate cytidylyltransferase 2 (CDS2, O95674); Cardiolipin synthase (CRLS1, Q9UJA2); CDP-diacylglycerol--glycerol-3-phosphate 3-phosphatidyltransferase, mitochondrial (PGS1, Q32NB8); Glycerol-3-phosphate acyltransferase 1, mitochondrial (GPAM, Q9HCL2); Glycerol-3-phosphate dehydrogenase [NAD(+)], cytoplasmic (GPD1, P21695); Phosphatidylglycerophosphatase and protein-tyrosine phosphatase 1 (PTPMT1, Q8WUK0); 1-acyl-sn-glycerol-3-phosphate acyltransferase epsilon (AGPAT5, Q9NUQ2)

## Metabolites
CDP-DG(i-13:0/i-13:0); CDP-DG(i-13:0/i-15:0); CL(i-13:0/i-15:0/i-13:0/i-13:0); Coenzyme A; Cytidine monophosphate; Cytidine triphosphate; Dihydroxyacetone phosphate; Glycerol 3-phosphate; Hydrogen Ion; Isopentadecanoyl-CoA; Isotridecanoyl-CoA; LPA(i-13:0/0:0); NAD; NADH; PA(i-13:0/i-15:0); PG(i-13:0/i-15:0); PGP(i-13:0/i-15:0); Phosphate; Pyrophosphate; Water

## Reactions
1. NADH + Dihydroxyacetone phosphate + Hydrogen Ion => NAD + Glycerol 3-phosphate; catalysed by Glycerol-3-phosphate dehydrogenase [NAD(+)], cytoplasmic (GPD1)
2. Isotridecanoyl-CoA + Glycerol 3-phosphate => Coenzyme A + LPA(i-13:0/0:0); catalysed by Glycerol-3-phosphate acyltransferase 1, mitochondrial (GPAM)
3. LPA(i-13:0/0:0) + Isopentadecanoyl-CoA => Coenzyme A + PA(i-13:0/i-15:0); catalysed by 1-acyl-sn-glycerol-3-phosphate acyltransferase epsilon (AGPAT5)
4. PA(i-13:0/i-15:0) + Cytidine triphosphate => CDP-DG(i-13:0/i-15:0) + Pyrophosphate; catalysed by Phosphatidate cytidylyltransferase 2 (CDS2); EC 2.7.7.41
5. CDP-DG(i-13:0/i-15:0) + Glycerol 3-phosphate => Cytidine monophosphate + PGP(i-13:0/i-15:0); catalysed by CDP-diacylglycerol--glycerol-3-phosphate 3-phosphatidyltransferase, mitochondrial (PGS1); EC 2.7.8.5
6. Water + PGP(i-13:0/i-15:0) => PG(i-13:0/i-15:0) + Phosphate; catalysed by Phosphatidylglycerophosphatase and protein-tyrosine phosphatase 1 (PTPMT1)
7. PG(i-13:0/i-15:0) + CDP-DG(i-13:0/i-13:0) => CL(i-13:0/i-15:0/i-13:0/i-13:0) + Cytidine monophosphate; catalysed by Cardiolipin synthase (CRLS1)

## Linked pathways
Glycolysis via Dihydroxyacetone phosphate

## References
PMID 16678169, PMID 21173190, PMID 22409430, PMID 18238778, PMID 16460752, PMID 24549054, PMID 7772607, PMID 14702039, PMID 17974005